AGORA2 Helicobacter pylori Hp P 1b: genome-scale metabolic model of Helicobacter pylori Hp P 1b (version 2.01)
AGORA2 reconstructs the metabolism of human-associated microbes: drafts from KBase/ModelSEED refined with the DEMETER pipeline (Heinken et al. 2023, PMID 36658342).

The model has 1281 reactions, 1325 metabolites and 624 genes. Metabolites by compartment: cytoplasm 1099, extracellular 113, periplasm 113.
Reactions are grouped by the subsystem they have in other AGORA2 strains.

Subsystems (reactions, genes):
- Transport, periplasmatic: 218, 0
- Glycerophospholipid metabolism: 142, 34
- Exchange/demand reaction: 128, 107
- Fatty acid synthesis: 100, 6
- Nucleotide interconversion: 53, 29
- Lipopolysaccharide biosynthesis: 31, 21
- Folate metabolism: 25, 21
- Cell wall biosynthesis: 25, 25
- Arginine and proline metabolism: 24, 32
- Glycolysis/gluconeogenesis: 20, 20
- Ubiquinone and other terpenoid-quinone biosynthesis: 19, 8
- Peptide metabolism: 18, 2
- Xenobiotics metabolism: 18, 11
- Pentose phosphate pathway: 18, 14
- Valine, leucine, and isoleucine metabolism: 15, 8
- Citric acid cycle: 15, 17
- Glycine, serine, alanine, and threonine metabolism: 15, 18
- Terpenoid backbone biosynthesis: 14, 9
- Lysine metabolism: 13, 17
- Tryptophan metabolism: 13, 21
- Methionine and cysteine metabolism: 13, 12
- NAD metabolism: 13, 13
- Flavonoid, isoflavonoid, and polyphenol metabolism: 13, 8
- Vitamin B6 metabolism: 12, 13
- Purine catabolism: 12, 13
- CoA synthesis: 11, 10
- Purine synthesis: 11, 6
- Miscellaneous: 11, 21
- Vitamin B2 metabolism: 11, 11
- Vitamin B12 metabolism: 10, 1
- Pyruvate metabolism: 10, 18
- Aminosugar metabolism: 10, 12
- Alanine and aspartate metabolism: 10, 10
- Phenylalanine metabolism: 10, 12
- Fatty acid oxidation: 9, 7
- Pyrimidine synthesis: 9, 11
- Glutathione metabolism: 8, 5
- Biotin metabolism: 8, 8
- Heme synthesis: 8, 8
- Fructose and mannose metabolism: 8, 10
- Pyrimidine catabolism: 7, 6
- Propanoate metabolism: 7, 10
- Glutamate metabolism: 7, 8
- Thiamine metabolism: 7, 13
- Tyrosine metabolism: 6, 8
- Pentose and glucuronate interconversions: 6, 7
- Respiration: 6, 6
- Sulfur metabolism: 5, 8
- Urea cycle: 5, 8
- Nucleotide sugar metabolism: 4, 2
- Phenylpropanoid biosynthesis: 4, 2
- Drug metabolism: 4, 1
- Galactose metabolism: 4, 8
- Cholesterol metabolism: 4, 3
- O-glycan degradation: 4, 1
- Vitamin A metabolism: 4, 6
- Beta-alanine metabolism: 3, 4
- N-glycan degradation: 3, 3
- Bile acid metabolism: 3, 1
- Tetrahydrobiopterin metabolism: 3, 3
- Methane metabolism: 3, 2
- Inositol phosphate metabolism: 3, 4
- ROS detoxification: 3, 7
- Ascorbate and aldarate metabolism: 2, 3
- Zeatin biosynthesis: 2, 2
- Aminobenzoate degradation: 2, 2
- Nucleotide salvage pathway: 2, 3
- Atrazine degradation: 2, 2
- Oxidative phosphorylation: 2, 3
- Squalene and cholesterol synthesis: 2, 3
- tRNA Charging: 2, 3
- Glyoxylate and dicarboxylate metabolism: 2, 1
- Selenoamino acid metabolism: 2, 2
- Histidine metabolism: 2, 3
- Taurine and hypotaurine metabolism: 2, 4
- Histone phosphorylation: 2, 4
- Limonene and pinene degradation: 2, 2
- Unassigned: 2, 1
- Benzoate degradation: 1, 1
- Butanoate metabolism: 1, 1
- Carbon fixation pathways in prokaryotes: 1, 2
- Plant polysaccharide degradation: 1, 1
- Transport, extracellular: 1, 0
- C5-branched dibasic acid metabolism: 1, 2
- Geraniol degradation: 1, 2
- Sphingolipid metabolism: 1, 1
- Naphthalene degradation: 1, 1
- Cyanoamino acid metabolism: 1, 2
- Starch and sucrose metabolism: 1, 1
- Isoquinoline alkaloid biosynthesis: 1, 1
- Others: 1, 2
- Bile acid synthesis: 1, 3
- Reactions with no subsystem: 1, 0